KBase model GCF_002234495.1: D-Glutamine and D-glutamate metabolism
Organism: Arenibacter algicola
3 reactions and 3 genes.
The model file names no subsystems; reactions are grouped by the subsystem or pathway that their identifiers have in BiGG, VMH, KEGG or MetaCyc, so a group may be only a fragment of its pathway.

reaction | equation | compartment | EC | gene rule | PMID
UDP-N-acetylmuramate:L-alanine ligase (ADP-forming) | ATP + L-Alanine + UDP-MurNAc -> ADP + Phosphate + H+ + UDP-N-acetylmuramoyl-L-alanine | cytosol | 6.3.2.8 | AREALGSMS7_RS12215 | -
UDP-N-acetylmuramoyl-L-alanine:D-glutamate ligase(ADP-forming) | ATP + D-Glutamate + UDP-N-acetylmuramoyl-L-alanine -> ADP + Phosphate + H+ + UDP-N-acetylmuramoyl-L-alanyl-D-glutamate | cytosol | 6.3.2.9 | AREALGSMS7_RS12200 | -
glutamate racemase | L-Glutamate <-> D-Glutamate | cytosol | 5.1.1.3 | AREALGSMS7_RS01895 | -

Genes: AREALGSMS7_RS12215, AREALGSMS7_RS12200, AREALGSMS7_RS01895